Alternate Carbon Metabolism in an organism or community that the file does not name
Subsystem of NT5072 (franciscozorrilla/melanie_screen_GEMs), a genome-scale metabolic model of an organism or community that the file does not name. It holds 103 reactions and 53 genes.
The model file names no subsystems; reactions are grouped by the subsystem or pathway that their identifiers have in BiGG, VMH, KEGG or MetaCyc, so a group may be only a fragment of its pathway.

reaction | equation | compartment | EC | gene rule | PMID
2hh24dd hydratase | H2O + 2-Hydroxyhepta-2-4-dienedioate → 2,4-Dihydroxyhept-2-enedioate | cytosol | - | - | -
2,4-dihydroxyhept-2-ene-1,7-dioic acid aldolase | 2,4-Dihydroxyhept-2-enedioate → Pyruvate + Succinic semialdehyde | cytosol | 4.1.2.52 | NZ_JVGP01000033_1_68 | -
Methylisocitrate lyase | Methylisocitrate ⇌ Pyruvate + Succinate | cytosol | 4.1.3.30 | - | -
Propanoyl-CoA: succinate CoA-transferase | Propanoyl-CoA + Succinate → Propionate (n-C3:0) + Succinyl-CoA | cytosol | 2.8.3.1 | - | -
Acetate-CoA ligase (ADP-forming) | ATP + CoA + Propionate (n-C3:0) → ADP + Phosphate + Propanoyl-CoA | cytosol | 6.2.1.13 | - | -
2-methylcitrate synthase | H2O + Oxaloacetate + Propanoyl-CoA → 2-Methylcitrate + CoA + H+ | cytosol | 2.3.3.5 | - | -
Pyruvate synthase | 2-Oxobutanoate + CoA + Ferredoxin (oxidized form 4:2) ⇌ CO2 + H+ + Propanoyl-CoA + Ferredoxin (reduced form 4:2) | cytosol | - | - | -
Butyraldehyde:ferredoxin oxidoreductase | Butanal + H2O + Ferredoxin (oxidized form 4:2) ⇌ Butyrate (n-C4:0) + 3 H+ + Ferredoxin (reduced form 4:2) | cytosol | - | - | -
4-methyl-2-oxopentaoate dehydrogenase (ferredoxin) | 4-Methyl-2-oxopentanoate + CoA + Ferredoxin (oxidized form 4:2) ⇌ CO2 + H+ + Isovaleryl-CoA + Ferredoxin (reduced form 4:2) | cytosol | - | - | -
3-methyl-2-oxobutanoate dehydrogenase (ferredoxin) | 3-Methyl-2-oxobutanoate + CoA + Ferredoxin (oxidized form 4:2) ⇌ CO2 + H+ + Isobutyryl-CoA + Ferredoxin (reduced form 4:2) | cytosol | - | - | -
3-methyl-2-oxopentanoate dehydrogenase (ferredoxin) | (S)-3-Methyl-2-oxopentanoate + CoA + Ferredoxin (oxidized form 4:2) ⇌ CO2 + H+ + 2-Methylbutanoyl-CoA + Ferredoxin (reduced form 4:2) | cytosol | - | - | -
Phosphate acetyltransferase | Phosphate + Propanoyl-CoA → CoA + Propanoyl phosphate | cytosol | 2.3.1.8 | NZ_JVGP01000037_1_157 | -
Propionate kinase | ADP + Propanoyl phosphate ⇌ ATP + Propionate (n-C3:0) | cytosol | 2.7.2.15 | NZ_JVGP01000016_1_50 | -
Methylmalonyl-CoA mutase | Succinyl-CoA → (R)-Methylmalonyl-CoA | cytosol | 5.4.99.2 | - | -
Methylmalonyl-CoA epimerase | (R)-Methylmalonyl-CoA ⇌ (S)-Methylmalonyl-CoA | cytosol | 5.1.99.1 | NZ_JVGP01000033_1_161 | -
5-dehydro-D-gluconate reductase | 5-Dehydro-D-gluconate + H+ + NADPH ⇌ D-Gluconate + NADP+ | cytosol | 1.1.1.69 | NZ_JVGP01000012_1_15 | -
Arabinose-5-phosphate isomerase | D-Ribulose 5-phosphate ⇌ D-Arabinose 5-phosphate | cytosol | 5.3.1.13 | - | -
Alpha-amylase | 1,4-alpha-D-glucan → Maltohexaose | cytosol | - | NZ_JVGP01000013_1_144 | -
Amylomaltase (maltohexaose) | Maltose + Maltohexaose → D-Glucose + Maltoheptaose | cytosol | 2.4.1.25 | NZ_JVGP01000019_1_44 | -
Maltodextrin glucosidase (maltoheptaose) | H2O + Maltoheptaose → D-Glucose + Maltohexaose | cytosol | 3.2.1.20 | NZ_JVGP01000008_1_71 or NZ_JVGP01000014_1_23 or NZ_JVGP01000037_1_241 | -
Maltodextrin glucosidase (maltohexaose) | H2O + Maltohexaose → D-Glucose + Maltopentaose | cytosol | 3.2.1.20 | NZ_JVGP01000008_1_71 or NZ_JVGP01000014_1_23 or NZ_JVGP01000037_1_241 | -
Amylomaltase (maltopentaose) | Maltose + Maltopentaose → D-Glucose + Maltohexaose | cytosol | 2.4.1.25 | NZ_JVGP01000019_1_44 | -
Maltodextrin phosphorylase (maltohexaose) | Maltohexaose + Phosphate ⇌ D-Glucose 1-phosphate + Maltopentaose | cytosol | 2.4.1.1 | NZ_JVGP01000019_1_43 | -
Maltodextrin phosphorylase (maltopentaose) | Maltopentaose + Phosphate ⇌ D-Glucose 1-phosphate + Maltotetraose | cytosol | 2.4.1.1 | NZ_JVGP01000019_1_43 | -
Maltodextrin phosphorylase (maltoheptaose) | Maltoheptaose + Phosphate ⇌ D-Glucose 1-phosphate + Maltohexaose | cytosol | 2.4.1.1 | NZ_JVGP01000019_1_43 | -
Phosphoglucomutase | D-Glucose 1-phosphate ⇌ D-Glucose 6-phosphate | cytosol | 5.4.2.5 | NZ_JVGP01000013_1_254 or NZ_JVGP01000029_1_56 | -
Alpha,alpha-trehalose-phosphate synthase (UDP-forming) | D-Glucose 6-phosphate + UDPglucose → H+ + Alpha,alpha'-Trehalose 6-phosphate + UDP | cytosol | 2.4.1.15 | - | -
Trehalose-6-phosphate hydrolase | H2O + Alpha,alpha'-Trehalose 6-phosphate → D-Glucose 6-phosphate + D-Glucose | cytosol | 3.2.1.93 | NZ_JVGP01000014_1_23 or NZ_JVGP01000033_1_129 | -
UDPglucose--hexose-1-phosphate uridylyltransferase | Alpha-D-Galactose 1-phosphate + UDPglucose ⇌ D-Glucose 1-phosphate + UDPgalactose | cytosol | 2.7.7.12 | - | -
UDPglucose 4-epimerase | UDPglucose ⇌ UDPgalactose | cytosol | 5.1.3.2 | NZ_JVGP01000013_1_156 or NZ_JVGP01000026_1_36 | -
Amylomaltase (maltotetraose) | Maltose + Maltotetraose → D-Glucose + Maltopentaose | cytosol | 2.4.1.25 | NZ_JVGP01000019_1_44 | -
Maltodextrin glucosidase (maltopentaose) | H2O + Maltopentaose → D-Glucose + Maltotetraose | cytosol | 3.2.1.74 | NZ_JVGP01000008_1_71 or NZ_JVGP01000014_1_23 or NZ_JVGP01000037_1_241 | -
Maltodextrin glucosidase (maltotetraose) | H2O + Maltotetraose → D-Glucose + Maltotriose | cytosol | - | NZ_JVGP01000008_1_71 or NZ_JVGP01000014_1_23 or NZ_JVGP01000037_1_241 | -
Amylomaltase (maltotriose) | Maltose + Maltotriose → D-Glucose + Maltotetraose | cytosol | 2.4.1.25 | NZ_JVGP01000019_1_44 | -
Maltodextrin glucosidase (maltotriose) | H2O + Maltotriose → D-Glucose + Maltose | cytosol | 3.2.1.20 | NZ_JVGP01000008_1_71 or NZ_JVGP01000014_1_23 or NZ_JVGP01000037_1_241 | -
Arbutin 6-phosphate glucohydrolase | Arbutin 6-phosphate + H2O → D-Glucose 6-phosphate + Hydroquinone | cytosol | 3.2.1.86 | - | -
Acetyl-CoA:acetoacetyl-CoA transferase | Acetoacetate + Acetyl-CoA → Acetoacetyl-CoA + Acetate | cytosol | 2.8.3.8 | - | -
N-acetylmuramate 6-phosphate hydrolase | N-acetylmuramate 6-phosphate + H2O → N-Acetyl-D-glucosamine 6-phosphate + D-Lactate | cytosol | 4.2.1.126 | - | -
N-acetylglucosamine-6-phosphate deacetylase | N-Acetyl-D-glucosamine 6-phosphate + H2O → Acetate + D-Glucosamine 6-phosphate | cytosol | 3.5.1.25 | NZ_JVGP01000036_1_39 | -
Glucosamine-6-phosphate deaminase | D-Glucosamine 6-phosphate + H2O → D-Fructose 6-phosphate + Ammonium | cytosol | 3.5.99.6 | NZ_JVGP01000029_1_13 or NZ_JVGP01000035_1_35 | -
D-fructose 6-phosphate phosphatase | D-Fructose 6-phosphate + H2O → D-Fructose + Phosphate | cytosol | - | NZ_JVGP01000008_1_34 | -
Hexokinase (D-fructose:ATP) | ATP + D-Fructose → ADP + D-Fructose 6-phosphate + H+ | cytosol | 2.7.1.4 | NZ_JVGP01000033_1_21 | -
Mannitol-1-phosphate 5-dehydrogenase | D-Mannitol 1-phosphate + NAD+ ⇌ D-Fructose 6-phosphate + H+ + NADH | cytosol | 1.1.1.17 | - | -
Mannose-6-phosphate isomerase | D-Mannose 6-phosphate ⇌ D-Fructose 6-phosphate | cytosol | 5.3.1.8 | NZ_JVGP01000033_1_29 | -
N-acetylmannosamine 6-phosphate epimerase | N-Acetyl-D-mannosamine 6-phosphate ⇌ N-Acetyl-D-glucosamine 6-phosphate | cytosol | 5.1.3.9 | - | -
N-Acetylneuraminate lyase | N-Acetylneuraminate → N-Acetyl-D-mannosamine + Pyruvate | cytosol | 4.1.3.3 | - | -
N-acetyl-D-mannosamine kinase | N-Acetyl-D-mannosamine + ATP → N-Acetyl-D-mannosamine 6-phosphate + ADP + H+ | cytosol | 2.7.1.60 | NZ_JVGP01000013_1_292 or NZ_JVGP01000037_1_66 | -
Alcohol dehydrogenase (methanol) | Methanol + NAD+ ⇌ Formaldehyde + H+ + NADH | cytosol | 1.1.1.244 | - | -
Alcohol dehydrogenase (glycerol) | D-Glyceraldehyde + H+ + NADH ⇌ Glycerol + NAD+ | cytosol | 1.1.1.72 | - | -
Glycerol dehydrogenase | Glycerol + NAD+ → Dihydroxyacetone + H+ + NADH | cytosol | 1.1.1.6 | NZ_JVGP01000028_1_7 | -
Glycerol kinase | ATP + Glycerol → ADP + Glycerol 3-phosphate + H+ | cytosol | 2.7.1.30 | NZ_JVGP01000037_1_228 | -
Glycerol-3-phosphatase | Glycerol 3-phosphate + H2O → Glycerol + Phosphate | cytosol | 3.1.3.21 | NZ_JVGP01000008_1_34 | -
Aldehyde dehydrogenase (phenylacetaldehyde, NAD) | H2O + NAD+ + Phenylacetaldehyde ⇌ 2 H+ + NADH + Phenylacetic acid | cytosol | 1.2.1.5 | - | -
Phenylacetate-CoA ligase | ATP + CoA + Phenylacetic acid → AMP + Phenylacetyl-CoA + Diphosphate | cytosol | 6.2.1.30 | NZ_JVGP01000037_1_111 | -
Allantoate amidohydrolase | Allantoate + 2 H+ + 2 H2O → CO2 + 2 Ammonium + (-)-Ureidoglycolate | cytosol | 3.5.3.9 | - | -
L-fucose isomerase | D Arabinose ⇌ D-Ribulose | cytosol | 5.3.1.3 | NZ_JVGP01000019_1_37 | -
Arginine deiminase | L-Arginine + H2O → L-Citrulline + Ammonium | cytosol | 3.5.3.6 | NZ_JVGP01000029_1_6 | -
6-phospho-beta-glucosidase | H2O + 6pgg c → D-Glucose 6-phosphate + D-Glucose | cytosol | - | - | -
3,5-cyclic-nucleotide phosphodiesterase | H2O + Cyclic diguanosine monophosphate → H+ + 5-Phosphoguanylyl(3->5)guanosine | cytosol | - | NZ_JVGP01000008_1_42 or NZ_JVGP01000016_1_24 | -
Cytidine hydrolase | Cytidine + H2O → Cytosine + D-Ribose | cytosol | 3.2.2.8 | - | -
Diacetylchitobiose-6-phosphate hydrolase | Diacetylchitobiose-6-phosphate + H2O → N-Acetyl-D-glucosamine + N-Acetyl-D-glucosamine 6-phosphate | cytosol | - | - | -
Deoxyribokinase | ATP + Deoxyribose → 2-Deoxy-D-ribose 5-phosphate + ADP + H+ | cytosol | 2.7.1.15 | - | -
Deoxyribose-phosphate aldolase | 2-Deoxy-D-ribose 5-phosphate → Acetaldehyde + Glyceraldehyde 3-phosphate | cytosol | 4.1.2.4 | NZ_JVGP01000013_1_67 | -
Acetaldehyde:ferredoxin oxidoreductase | Acetaldehyde + H2O + Ferredoxin (oxidized form 4:2) → Acetate + 3 H+ + Ferredoxin (reduced form 4:2) | cytosol | - | - | -
Tagatose-bisphosphate aldolase | D-Tagatose 1,6-biphosphate ⇌ Dihydroxyacetone phosphate + Glyceraldehyde 3-phosphate | cytosol | 4.1.2.40 | NZ_JVGP01000013_1_101 | -
Rhamnulose-1-phosphate aldolase | L-Rhamnulose 1-phosphate ⇌ Dihydroxyacetone phosphate + L-Lactaldehyde | cytosol | 4.1.2.19 | - | -
Lactaldehyde dehydrogenase | H2O + L-Lactaldehyde + NAD+ → 2 H+ + L-Lactate + NADH | cytosol | 1.2.1.22 | - | -
Phosphopentomutase 2 (deoxyribose) | 2-Deoxy-D-ribose 1-phosphate ⇌ 2-Deoxy-D-ribose 5-phosphate | cytosol | 5.4.2.7 | NZ_JVGP01000037_1_205 | -
Fatty acid oxidation (Butanoyl-CoA ) | Butanoyl-CoA + FAD + H2O + NAD+ → Acetoacetyl-CoA + FADH2 + H+ + NADH | cytosol | - | - | -
Beta-fructofuranosidase | H2O + Sucrose 6-phosphate → D-Fructose + D-Glucose 6-phosphate | cytosol | 3.2.1.26 | NZ_JVGP01000012_1_66 or NZ_JVGP01000033_1_19 | -
Fructose-1-phosphate kinase | ATP + D-Fructose 1-phosphate → ADP + D-Fructose 1,6-bisphosphate + H+ | cytosol | 2.7.1.56 | NZ_JVGP01000013_1_3 | -
Aldose-1-epimerase | Beta D-Galactose → D-Galactose | periplasm | 5.1.3.3 | NZ_JVGP01000035_1_36 | -
A-galactosidase (melibiose) | H2O + Melibiose → D-Galactose + D-Glucose | cytosol | 3.2.1.22 | NZ_JVGP01000008_1_71 or NZ_JVGP01000013_1_164 | -
Galactokinase | ATP + D-Galactose ⇌ ADP + Alpha-D-Galactose 1-phosphate + H+ | cytosol | 2.7.1.6 | NZ_JVGP01000013_1_158 | -
Galactitol-1-phosphate dehydrogenase | Galactitol 1-phosphate + NAD+ ⇌ H+ + NADH + D-Tagatose 6-phosphate | cytosol | 1.1.1.251, 1.1.1. | - | -
Phosphofructokinase | ATP + D-Tagatose 6-phosphate → ADP + H+ + D-Tagatose 1,6-biphosphate | cytosol | 2.7.1.56 | NZ_JVGP01000013_1_102 or NZ_JVGP01000029_1_73 | -
3-hydroxyadipyl-CoA dehydrogenase (NAD+) | (3S)-3-Hydroxyadipyl-CoA + NAD+ ⇌ H+ + NADH + 3-Oxoadipyl-CoA | cytosol | 1.1.1.35 | - | -
Ketoinositol reductase | Myo-Inositol + NADP+ ⇌ H+ + NADPH + 2-Inosose | cytosol | - | - | -
B-galactosidase | H2O + Lactose → D-Galactose + D-Glucose | cytosol | 3.2.1.23 | NZ_JVGP01000003_1_33 | -
B-galactosidase | H2O + Lactose → D-Galactose + D-Glucose | periplasm | 3.2.1.23 | - | -
2-O-alpha-mannosyl-6-phosphate-D-glycerate hydrolase | H2O + 2(alpha-D-Mannosyl-6-phosphate)-D-glycerate → (R)-Glycerate + D-Mannose 6-phosphate | cytosol | 3.2.1.170 | NZ_JVGP01000016_1_16 | -
Tartronate semialdehyde reductase | 2-Hydroxy-3-oxopropanoate + H+ + NADH ⇌ (R)-Glycerate + NAD+ | cytosol | 1.1.1.60 | - | -
Mannose 6-phosphate phosphatase | H2O + D-Mannose 6-phosphate → D-Mannose + Phosphate | cytosol | - | NZ_JVGP01000008_1_34 or NZ_JVGP01000013_1_86 | -
Hexokinase (D-mannose:ATP) | ATP + D-Mannose → ADP + H+ + D-Mannose 6-phosphate | cytosol | 2.7.1.7 | - | -
Phosphomannomutase | D-Mannose 1-phosphate ⇌ D-Mannose 6-phosphate | cytosol | 5.4.2.8 | NZ_JVGP01000037_1_154 | -
2-Oxobutanoate formate lyase | 2-Oxobutanoate + CoA → Formate + Propanoyl-CoA | cytosol | 2.3.1.54 | NZ_JVGP01000028_1_15 or NZ_JVGP01000033_1_131 or (NZ_JVGP01000008_1_7 and NZ_JVGP01000033_1_131) or (NZ_JVGP01000028_1_15 and NZ_JVGP01000028_1_9) | -
Phosphoglycolate phosphatase | 2-Phosphoglycolate + H2O → Glycolate + Phosphate | cytosol | 3.1.3.18 | NZ_JVGP01000003_1_19 or NZ_JVGP01000013_1_254 or NZ_JVGP01000013_1_26 or NZ_JVGP01000019_1_82 | -
Glycolate oxidase | Glycolate + Ubiquinone-8 → Glyoxylate + Ubiquinol-8 | cytosol | - | - | -
Glycolate oxidase | Glycolate + Menaquinone 8 → Glyoxylate + Menaquinol 8 | cytosol | - | - | -
Glycolate oxidase | 2-Demethylmenaquinone 8 + Glycolate → 2-Demethylmenaquinol 8 + Glyoxylate | cytosol | - | - | -
Phosphopentomutase | Alpha-D-Ribose 1-phosphate ⇌ Alpha-D-Ribose 5-phosphate | cytosol | 5.4.2, 5.4.2.2, 5.4.2.7 | NZ_JVGP01000037_1_205 | -
Ribose 5-phosphate phosphatase | H2O + Alpha-D-Ribose 5-phosphate → Phosphate + D-Ribose | cytosol | - | NZ_JVGP01000008_1_34 | -
Ribose 5-phosphate phosphatase | H2O + Alpha-D-Ribose 5-phosphate → Phosphate + D-Ribose | periplasm | - | - | -
L-rhamnose isomerase | L-Rhamnose ⇌ L-Rhamnulose | cytosol | 5.3.1.14 | - | -
Rhamnulokinase | ATP + L-Rhamnulose → ADP + H+ + L-Rhamnulose 1-phosphate | cytosol | 2.7.1.5 | - | -
Sucrose hydrolyzing enzyme | H2O + Sucrose → D-Fructose + D-Glucose | cytosol | 3.2.1.48 | NZ_JVGP01000012_1_66 or NZ_JVGP01000014_1_23 or NZ_JVGP01000033_1_19 | -
Taurine dioxygenase | 2-Oxoglutarate + O2 + Taurine → Aminoacetaldehyde + CO2 + H+ + Sulfite + Succinate | cytosol | 1.14.11.17 | - | -
Alpha,alpha-trehalase (periplasm) | H2O + Trehalose → 2 D-Glucose | periplasm | 3.2.1.28 | - | -
UDPgalactose pyrophosphohydrolase | H2O + UDPgalactose → Alpha-D-Galactose 1-phosphate + 2 H+ + UMP | periplasm | 3.6.1.45 | - | -
D-galactose 1-phosphatase | Alpha-D-Galactose 1-phosphate + H2O → D-Galactose + Phosphate | periplasm | 3.1.3.94 | - | -
UDPglucose pyrophosphohydrolase | H2O + UDPglucose → D-Glucose 1-phosphate + 2 H+ + UMP | periplasm | 3.6.1.9 | - | -
Xylose isomerase | D-Xylose ⇌ D-Xylulose | cytosol | 5.3.1.5 | - | -
Xylulokinase | ATP + D-Xylulose → ADP + H+ + D-Xylulose 5-phosphate | cytosol | 2.7.1.17 | - | -

Genes: NZ_JVGP01000012_1_15, NZ_JVGP01000013_1_144, NZ_JVGP01000036_1_39, NZ_JVGP01000019_1_44, NZ_JVGP01000013_1_292, NZ_JVGP01000037_1_66, NZ_JVGP01000019_1_37, NZ_JVGP01000029_1_6, NZ_JVGP01000008_1_42, NZ_JVGP01000016_1_24, NZ_JVGP01000033_1_68, NZ_JVGP01000013_1_67, NZ_JVGP01000008_1_34, NZ_JVGP01000012_1_66, NZ_JVGP01000033_1_19, NZ_JVGP01000013_1_3, NZ_JVGP01000029_1_13, NZ_JVGP01000035_1_35, NZ_JVGP01000013_1_158, NZ_JVGP01000035_1_36, NZ_JVGP01000008_1_71, NZ_JVGP01000013_1_164, NZ_JVGP01000028_1_7, NZ_JVGP01000037_1_228, NZ_JVGP01000033_1_21, NZ_JVGP01000003_1_33, NZ_JVGP01000033_1_29, NZ_JVGP01000016_1_16, NZ_JVGP01000014_1_23, NZ_JVGP01000037_1_241, NZ_JVGP01000019_1_43, NZ_JVGP01000033_1_161, NZ_JVGP01000013_1_86, NZ_JVGP01000028_1_15, NZ_JVGP01000033_1_131, NZ_JVGP01000008_1_7, NZ_JVGP01000028_1_9, NZ_JVGP01000037_1_111, NZ_JVGP01000013_1_102, NZ_JVGP01000029_1_73, NZ_JVGP01000003_1_19, NZ_JVGP01000013_1_254, NZ_JVGP01000013_1_26, NZ_JVGP01000019_1_82, NZ_JVGP01000029_1_56, NZ_JVGP01000037_1_154, NZ_JVGP01000016_1_50, NZ_JVGP01000037_1_205, NZ_JVGP01000037_1_157, NZ_JVGP01000013_1_101, NZ_JVGP01000033_1_129, NZ_JVGP01000013_1_156, NZ_JVGP01000026_1_36